SRR9274680.asm1 (Gibbons-Lab/2021_microbiome_course_data): Folate Metabolism
Organism: an organism or community that the file does not name
13 reactions and 13 genes.
The model file names no subsystems; reactions are grouped by the subsystem or pathway that their identifiers have in BiGG, VMH, KEGG or MetaCyc, so a group may be only a fragment of its pathway.

reaction | equation | compartment | EC | gene rule | PMID
Folate reductase | Folate + NADPH + H+ → 7,8-Dihydrofolate + NADP+ | cytosol | 1.5.1.3 | k141_65_103 | -
Formate-tetrahydrofolate ligase | ATP + Formate + 5,6,7,8-Tetrahydrofolate → 10-Formyltetrahydrofolate + ADP + Phosphate | cytosol | 6.3.4.3 | k141_62_32 or k141_64_25 | -
Methenyltetrahydrofolate cyclohydrolase | H2O + 5,10-Methenyltetrahydrofolate ⇌ 10-Formyltetrahydrofolate + H+ | cytosol | 1.5.1.15, 3.5.4.9 | k141_62_32 or k141_64_25 | -
Glycolaldehyde dehydrogenase | Glycolaldehyde + H2O + NAD+ → Glycolate + 2 H+ + NADH | cytosol | 1.2.1.21 | k141_41_24 | -
Glycine Cleavage System | Glycine + NAD+ + 5,6,7,8-Tetrahydrofolate → CO2 + 5,10-Methylenetetrahydrofolate + NADH + Ammonium | cytosol | 1.4.4.2, 1.8.1.4, 2.1.2.10 | k141_85_5 or (k141_41_125 and k141_65_65) or (k141_41_125 and k141_85_5) | -
Methylenetetrahydrofolate dehydrogenase (NADP) | 5,10-Methylenetetrahydrofolate + NADP+ ⇌ 5,10-Methenyltetrahydrofolate + NADPH | cytosol | 1.5.1.5 | k141_62_32 or k141_64_25 | -
Methenyltetrahydrofolate cyclohydrolase | H2O + 5,10-Methenyltetrahydrofolate → 10-Formyltetrahydrofolate + H+ | cytosol | 1.5.1.15, 3.5.4.9 | k141_62_32 | -
Tetrahydrofolate aminomethyltransferase | H2O + 5,10-Methenyltetrahydrofolate → 5-Formyltetrahydrofolate + H+ | cytosol | 2.1.2.10 | k141_85_46 | -
5 formethyltetrahydrofolate cyclo ligase | 5-Formyltetrahydrofolate + ATP → ADP + 5,10-Methenyltetrahydrofolate + Phosphate | cytosol | 6.3.3.2 | k141_70_3 | -
Methylenetetrahydrofolate dehydrogenase  NAD | 5,10-Methylenetetrahydrofolate + NAD+ → 5,10-Methenyltetrahydrofolate + NADH | cytosol | 1.5.1.15 | k141_62_32 | -
5 10 methylenetetrahydrofolatereductase  NADPH | 2 H+ + 5,10-Methylenetetrahydrofolate + NADPH → 5-Methyltetrahydrofolate + NADP+ | cytosol | 1.5.1.20 | k141_80_12 | -
2-amino-4-hydroxy-6-hydroxymethyldihydropteridine diphosphokinase | 2 Amino 4 hydroxy 6 hydroxymethyl 7 8 dihydropteridine + ATP → 2 Amino 4 hydroxy 6 hydroxymethyl 7 8 dihydropteridine diphosphate + AMP + H+ | cytosol | - | k141_65_121 or k141_65_123 | -
Dihydropteroate synthase | 2 Amino 4 hydroxy 6 hydroxymethyl 7 8 dihydropteridine diphosphate + 4-Aminobenzoate → Dihydropteroate + Diphosphate | cytosol | 2.5.1.15 | k141_65_122 | -

Genes: k141_65_122, k141_65_103, k141_70_3, k141_62_32, k141_64_25, k141_41_24, k141_85_5, k141_41_125, k141_65_65, k141_65_121, k141_65_123, k141_80_12, k141_85_46